Pathway: Flagellar assembly - Stutzerimonas stutzeri 28a24
KEGG pathway pstt02040
Organism: Stutzerimonas stutzeri 28a24 (Prokaryotes > Bacteria > other Gammaproteobacteria > Stutzerimonas)
Projected from a reference pathway through KEGG orthologs, so not all of it need apply to this organism.
Only part of this genome's gene assignments is listed here.
Class: Cellular Processes > Cell motility

[Genes]
* CH92_07905: flagellar basal body P-ring formation protein FlgA [K02386]
* flgB (CH92_07920): flagellar basal-body rod protein FlgB [K02387]
* CH92_07925: flagellar basal-body rod protein FlgC [K02388]
* CH92_07930: flagellar basal-body rod modification protein FlgD [K02389]
* CH92_07935: flagellar hook protein FlgE [K02390]
* flgF (CH92_07940): flagellar basal-body rod protein FlgF [K02391]
* flgG (CH92_07945): flagellar basal-body rod protein FlgG [K02392]
* flgH (CH92_07950): flagellar L-ring protein FlgH [K02393]
* CH92_07955: flagellar P-ring protein FlgI [K02394]
* CH92_07960: peptidoglycan hydrolase FlgJ [K02395]
* flgK (CH92_07965): flagellar hook-associated protein 1 [K02396]
* CH92_07970: flagellar hook-associated protein 3 FlgL [K02397]
* CH92_07900: negative regulator of flagellin synthesis FlgM [K02398]
* CH92_07895: flagellar biosynthesis protein FlgN [K02399]
* CH92_14205: flagellar biosynthesis protein FlhA [K02400]
* CH92_14215: flagellar biosynthesis protein FlhB [K02401]
* fliA (CH92_14185): RNA polymerase sigma factor FliA [K02405]
* CH92_08730: flagellin [K02406]
* CH92_08740: flagellar hook-associated protein 2 [K02407]
* CH92_14300: flagellar hook-basal body complex protein FliE [K02408]
* CH92_14295: flagellar M-ring protein FliF [K02409]
* CH92_14290: flagellar motor switch protein FliG [K02410]
* CH92_14285: flagellar assembly protein FliH [K02411]
* fliI (CH92_14280): flagellum-specific ATP synthase [K02412; EC 7.4.2.8]
* CH92_14275: flagellar protein FliJ [K02413]
* CH92_14255: flagellar hook-length control protein FliK [K02414]
* CH92_14245: flagellar motor switch protein FliM [K02416]
* fliN (CH92_14240): flagellar motor switch protein FliN [K02417]
* CH92_14235: flagellar protein FliO/FliZ [K02418]
* CH92_14230: flagellar biosynthesis protein FliP [K02419]
* CH92_14225: flagellar biosynthesis protein FliQ [K02420]
* CH92_14220: flagellar biosynthesis protein FliR [K02421]
* CH92_08745: flagellar secretion chaperone FliS [K02422]
* CH92_08750: hypothetical protein [K02423]
* CH92_10085: L-cystine transport system substrate-binding protein [K02424]
* motC (CH92_14160): chemotaxis protein MotA [K02556]
* CH92_18865: chemotaxis protein MotA [K02556]
* CH92_02715: RNA polymerase primary sigma factor [K03086]
* CH92_17145: RNA polymerase sigma-54 factor [K03092]
* CH92_14060: ATPase AAA [K10941]
* CH92_14050: two-component system, response regulator FlrC [K10943]
* CH92_05425: sodium-type flagellar protein MotY [K21218]
